Murein Biosynthesis in an organism or community that the file does not name
Subsystem of SRR9220211.asm1 (Gibbons-Lab/2021_microbiome_course_data), a genome-scale metabolic model of an organism or community that the file does not name. It holds 13 reactions and 7 genes.
The model file names no subsystems; reactions are grouped by the subsystem or pathway that their identifiers have in BiGG, VMH, KEGG or MetaCyc, so a group may be only a fragment of its pathway.

1. N-Acetylneuraminate pyruvate-lyase, EC 2.5.1.56
   N-Acetyl-D-mannosamine + H2O + Phosphoenolpyruvate <-> N-Acetylneuraminate + Phosphate  (cytosol)
   Genes: k141_585_1
   Rhea 19273, 19274; KEGG R01804; MetaNetX MNXR95297

2. Murein D,D-carboxypeptidase (murein5p3p) (periplasm), EC 3.4.16.4
   H2O + Two linked disacharide pentapeptide and tripeptide murein units (uncrosslinked, middle of chain) -> D-Alanine + Two linked disacharide tetrapeptide and tripeptide murein units (uncrosslinked, middle of chain)  (periplasm)
   Genes: k141_24_35
   MetaNetX MNXR143209

3. Murein L,D-carboxypeptidase (murein4p3p) (periplasm), EC 3.4.17.13
   H2O + Two linked disacharide tetrapeptide and tripeptide murein units (uncrosslinked, middle of chain) -> D-Alanine + Two linked disacharide tripeptide murein units (uncrosslinked, middle of chain)  (periplasm)
   MetaNetX MNXR143240

4. Murein polymerizing transglycosylase
   2 Undecaprenyl-diphospho-N-acetylmuramoyl-(N-acetylglucosamine)-L-ala-D-glu-meso-2,6-diaminopimeloyl-D-ala-D-ala [cytosol] -> 2 H+ [cytosol] + Two linked disacharide pentapeptide murein units (uncrosslinked, middle of chain) [periplasm] + 2 Undecaprenyl diphosphate [cytosol]
   Genes: k141_111_43 or k141_842_14 or k141_856_29 or (k141_111_43 and k141_856_29) or (k141_842_14 and k141_856_29)
   MetaNetX MNXR143249

5. Murein crosslinking transpeptidase 1A:(A2pm->D-ala) (periplasm)
   Two linked disacharide pentapeptide murein units (uncrosslinked, middle of chain) -> D-Alanine + Two disacharide linked murein units, pentapeptide crosslinked tetrapeptide (A2pm->D-ala) (middle of chain)  (periplasm)
   Genes: k141_111_43 or k141_353_63 or k141_405_46 or k141_842_14 or (k141_111_43 and k141_353_63 and k141_405_46) or (k141_353_63 and k141_405_46 and k141_842_14)
   MetaNetX MNXR101426

6. Murein D,D-carboxypeptidase (murein5px4p) (periplasm), EC 3.4.16.4
   H2O + Two disacharide linked murein units, pentapeptide crosslinked tetrapeptide (A2pm->D-ala) (middle of chain) -> D-Alanine + Two disacharide linked murein units, tetrapeptide corsslinked tetrapeptide (A2pm->D-ala) (middle of chain)  (periplasm)
   Genes: k141_24_35
   MetaNetX MNXR143206

7. Murein crosslinking transpeptidase 1B:(A2pm->A2pm) (periplasm)
   Two linked disacharide pentapeptide murein units (uncrosslinked, middle of chain) -> D-Alanyl-D-alanine + Two disacharide linked murein units, pentapeptide corsslinked tripeptide (A2pm->A2pm) (middle of chain)  (periplasm)
   Genes: k141_111_43 or k141_353_63 or k141_842_14
   MetaNetX MNXR143204

8. Murein D,D-carboxypeptidase (murein5p5p) (periplasm), EC 3.4.16.4
   H2O + Two linked disacharide pentapeptide murein units (uncrosslinked, middle of chain) -> D-Alanine + Two linked disacharide pentapeptide and tetrapeptide murein units (uncrosslinked, middle of chain)  (periplasm)
   Genes: k141_24_35
   MetaNetX MNXR101431

9. Murein D,D-carboxypeptidase (murein5p4p) (periplasm), EC 3.4.16.4
   H2O + Two linked disacharide pentapeptide and tetrapeptide murein units (uncrosslinked, middle of chain) -> D-Alanine + Two linked disacharide tetrapeptide murein units (uncrosslinked, middle of chain)  (periplasm)
   Genes: k141_24_35
   MetaNetX MNXR143208

10. Murein L,D-carboxypeptidase (murein4p4p) (periplasm), EC 3.4.17.13
   H2O + Two linked disacharide tetrapeptide murein units (uncrosslinked, middle of chain) -> D-Alanine + Two linked disacharide tetrapeptide and tripeptide murein units (uncrosslinked, middle of chain)  (periplasm)
   MetaNetX MNXR143238

11. Murein polymerizing transglycosylase 2 (three linked units)
   Two linked disacharide pentapeptide murein units (uncrosslinked, middle of chain) [periplasm] + Undecaprenyl-diphospho-N-acetylmuramoyl-(N-acetylglucosamine)-L-ala-D-glu-meso-2,6-diaminopimeloyl-D-ala-D-ala [cytosol] -> H+ [cytosol] + Three linked disacharide pentapeptide murein units (uncrosslinked, middle of chain) [periplasm] + Undecaprenyl diphosphate [cytosol]
   Genes: k141_111_43 or k141_842_14 or k141_856_29 or (k141_111_43 and k141_856_29) or (k141_842_14 and k141_856_29)
   MetaNetX MNXR143250

12. Murein crosslinking transpeptidase 1A:(A2pm->D-ala) (periplasm)
   Three linked disacharide pentapeptide murein units (uncrosslinked, middle of chain) -> 2 D-Alanine + Three disacharide linked murein units (pentapeptide crosslinked tetrapeptide (A2pm->D-ala) tetrapeptide corsslinked tetrapeptide (A2pm->D-ala)) (middle of chain)  (periplasm)
   Genes: k141_111_43 or k141_353_63 or k141_405_46 or k141_842_14 or (k141_111_43 and k141_353_63 and k141_405_46) or (k141_353_63 and k141_405_46 and k141_842_14)
   MetaNetX MNXR143205

13. Murein D,D-carboxypeptidase (murein5px4px4p) (periplasm), EC 3.4.16.4
   H2O + Three disacharide linked murein units (pentapeptide crosslinked tetrapeptide (A2pm->D-ala) tetrapeptide corsslinked tetrapeptide (A2pm->D-ala)) (middle of chain) -> D-Alanine + Three disacharide linked murein units (tetrapeptide crosslinked tetrapeptide (A2pm->D-ala) & tetrapeptide corsslinked tetrapeptide (A2pm->D-ala)) (middle of chain)  (periplasm)
   Genes: k141_24_35
   MetaNetX MNXR143207

Genes: k141_585_1, k141_111_43, k141_353_63, k141_405_46, k141_842_14, k141_24_35, k141_856_29